One subsystem of v1 (niazchebuet/mazie_CH), a genome-scale metabolic model of Zea mays: 24 reactions and 54 genes (part 4 of 4).
The model file names no subsystems; reactions are grouped by the subsystem or pathway that their identifiers have in BiGG, VMH, KEGG or MetaCyc, so a group may be only a fragment of its pathway.

(continued) [GRMZM2G152477] or LOC100216959 [GRMZM5G831009] or LOC109943621 [GRMZM2G017223] or LOC100216959 [GRMZM5G831009] or LOC100276081 [GRMZM2G454018] or LOC100216959 [GRMZM5G831009] or LOC100283685 [GRMZM2G174549] or LOC100216959 [GRMZM5G831009] or LOC103645542 [GRMZM2G022997] or LOC100216959 [GRMZM5G831009] or GRMZM2G351232 or LOC100216959 [GRMZM5G831009] or LOC100282868 [GRMZM2G151967] or LOC100285316 [GRMZM5G839794] or AC211394.4_FGP004 or LOC100285316 [GRMZM5G839794] or LOC100285911 [GRMZM2G110063] or LOC100285316 [GRMZM5G839794] or LOC100282109 [GRMZM2G141277] or LOC100285316 [GRMZM5G839794] or LOC103633566 [GRMZM2G050201] or LOC100285316 [GRMZM5G839794] or AC196779.3_FGP003 or LOC100285316 [GRMZM5G839794] or LOC100191194 [GRMZM2G103526] or LOC100285316 [GRMZM5G839794] or LOC100284565 [GRMZM2G371793] or LOC100285316 [GRMZM5G839794] or LOC100281904 [GRMZM2G001508] or LOC100285316 [GRMZM5G839794] or LOC100283281 [GRMZM2G077466] or LOC100285316 [GRMZM5G839794] or LOC103628711 [GRMZM2G404769] or LOC100285316 [GRMZM5G839794] or LOC100191449 [GRMZM2G014193] or LOC100285316 [GRMZM5G839794] or LOC100282899 [GRMZM2G141584] or LOC100285316 [GRMZM5G839794] or LOC100279214 [GRMZM2G109071] or LOC100285316 [GRMZM5G839794] or LOC103655911 [GRMZM2G111425] or LOC100285316 [GRMZM5G839794] or LOC100284226 [GRMZM5G839422] or LOC100285316 [GRMZM5G839794] or LOC100502082 [GRMZM2G097533] or LOC100285316 [GRMZM5G839794] or LOC103651148 [GRMZM2G057140] or LOC100285316 [GRMZM5G839794] or LOC100274120 [GRMZM2G093101] or LOC100285316 [GRMZM5G839794] or AC202435.3_FGP003 or LOC100285316 [GRMZM5G839794] or LOC100284727 [GRMZM2G152447] or LOC100285316 [GRMZM5G839794] or LOC100272649 [GRMZM2G152477] or LOC100285316 [GRMZM5G839794] or LOC109943621 [GRMZM2G017223] or LOC100285316 [GRMZM5G839794] or LOC100276081 [GRMZM2G454018] or LOC100285316 [GRMZM5G839794] or LOC100283685 [GRMZM2G174549] or LOC100285316 [GRMZM5G839794] or LOC103645542 [GRMZM2G022997] or LOC100285316 [GRMZM5G839794] or GRMZM2G351232 or LOC100285316 [GRMZM5G839794] or LOC100282868 [GRMZM2G151967] or AC211394.4_FGP004 or LOC100285911 [GRMZM2G110063] or AC211394.4_FGP004 or LOC100282109 [GRMZM2G141277] or AC211394.4_FGP004 or LOC103633566 [GRMZM2G050201] or AC211394.4_FGP004 or AC196779.3_FGP003 or AC211394.4_FGP004 or LOC100191194 [GRMZM2G103526] or AC211394.4_FGP004 or LOC100284565 [GRMZM2G371793] or AC211394.4_FGP004 or LOC100281904 [GRMZM2G001508] or AC211394.4_FGP004 or LOC100283281 [GRMZM2G077466] or AC211394.4_FGP004 or LOC103628711 [GRMZM2G404769] or AC211394.4_FGP004 or LOC100191449 [GRMZM2G014193] or AC211394.4_FGP004 or LOC100282899 [GRMZM2G141584] or AC211394.4_FGP004 or LOC100279214 [GRMZM2G109071] or AC211394.4_FGP004 or LOC103655911 [GRMZM2G111425] or AC211394.4_FGP004 or LOC100284226 [GRMZM5G839422] or AC211394.4_FGP004 or LOC100502082 [GRMZM2G097533] or AC211394.4_FGP004 or LOC103651148 [GRMZM2G057140] or AC211394.4_FGP004 or LOC100274120 [GRMZM2G093101] or AC211394.4_FGP004 or AC202435.3_FGP003 or AC211394.4_FGP004 or LOC100284727 [GRMZM2G152447] or AC211394.4_FGP004 or LOC100272649 [GRMZM2G152477] or AC211394.4_FGP004 or LOC109943621 [GRMZM2G017223] or AC211394.4_FGP004 or LOC100276081 [GRMZM2G454018] or AC211394.4_FGP004 or LOC100283685 [GRMZM2G174549] or AC211394.4_FGP004 or LOC103645542 [GRMZM2G022997] or AC211394.4_FGP004 or GRMZM2G351232 or AC211394.4_FGP004 or LOC100282868 [GRMZM2G151967] or LOC100285911 [GRMZM2G110063] or LOC100282109 [GRMZM2G141277] or LOC100285911 [GRMZM2G110063] or LOC103633566 [GRMZM2G050201] or LOC100285911 [GRMZM2G110063] or AC196779.3_FGP003 or LOC100285911 [GRMZM2G110063] or LOC100191194 [GRMZM2G103526] or LOC100285911 [GRMZM2G110063] or LOC100284565 [GRMZM2G371793] or LOC100285911 [GRMZM2G110063] or LOC100281904 [GRMZM2G001508] or LOC100285911 [GRMZM2G110063] or LOC100283281 [GRMZM2G077466] or LOC100285911 [GRMZM2G110063] or LOC103628711 [GRMZM2G404769] or LOC100285911 [GRMZM2G110063] or LOC100191449 [GRMZM2G014193] or LOC100285911 [GRMZM2G110063] or LOC100282899 [GRMZM2G141584] or LOC100285911 [GRMZM2G110063] or LOC100279214 [GRMZM2G109071] or LOC100285911 [GRMZM2G110063] or LOC103655911 [GRMZM2G111425] or LOC100285911 [GRMZM2G110063] or LOC100284226 [GRMZM5G839422] or LOC100285911 [GRMZM2G110063] or LOC100502082 [GRMZM2G097533] or LOC100285911 [GRMZM2G110063] or LOC103651148 [GRMZM2G057140] or LOC100285911 [GRMZM2G110063] or LOC100274120 [GRMZM2G093101] or LOC100285911 [GRMZM2G110063] or AC202435.3_FGP003 or LOC100285911 [GRMZM2G110063] or LOC100284727 [GRMZM2G152447] or LOC100285911 [GRMZM2G110063] or LOC100272649 [GRMZM2G152477] or LOC100285911 [GRMZM2G110063] or LOC109943621 [GRMZM2G017223] or LOC100285911 [GRMZM2G110063] or LOC100276081 [GRMZM2G454018] or LOC100285911 [GRMZM2G110063] or LOC100283685 [GRMZM2G174549] or LOC100285911 [GRMZM2G110063] or LOC103645542 [GRMZM2G022997] or LOC100285911 [GRMZM2G110063] or GRMZM2G351232 or LOC100285911 [GRMZM2G110063] or LOC100282868 [GRMZM2G151967] or LOC100282109 [GRMZM2G141277] or LOC103633566 [GRMZM2G050201] or LOC100282109 [GRMZM2G141277] or AC196779.3_FGP003 or LOC100282109 [GRMZM2G141277] or LOC100191194 [GRMZM2G103526] or LOC100282109 [GRMZM2G141277] or LOC100284565 [GRMZM2G371793] or LOC100282109 [GRMZM2G141277] or LOC100281904 [GRMZM2G001508] or LOC100282109 [GRMZM2G141277] or LOC100283281 [GRMZM2G077466] or LOC100282109 [GRMZM2G141277] or LOC103628711 [GRMZM2G404769] or LOC100282109 [GRMZM2G141277] or LOC100191449 [GRMZM2G014193] or LOC100282109 [GRMZM2G141277] or LOC100282899 [GRMZM2G141584] or LOC100282109 [GRMZM2G141277] or LOC100279214 [GRMZM2G109071] or LOC100282109 [GRMZM2G141277] or LOC103655911 [GRMZM2G111425] or LOC100282109 [GRMZM2G141277] or LOC100284226 [GRMZM5G839422] or LOC100282109 [GRMZM2G141277] or LOC100502082 [GRMZM2G097533] or LOC100282109 [GRMZM2G141277] or LOC103651148 [GRMZM2G057140] or LOC100282109 [GRMZM2G141277] or LOC100274120 [GRMZM2G093101] or LOC100282109 [GRMZM2G141277] or AC202435.3_FGP003 or LOC100282109 [GRMZM2G141277] or LOC100284727 [GRMZM2G152447] or LOC100282109 [GRMZM2G141277] or LOC100272649 [GRMZM2G152477] or LOC100282109 [GRMZM2G141277] or LOC109943621 [GRMZM2G017223] or LOC100282109 [GRMZM2G141277] or LOC100276081 [GRMZM2G454018] or LOC100282109 [GRMZM2G141277] or LOC100283685 [GRMZM2G174549] or LOC100282109 [GRMZM2G141277] or LOC103645542 [GRMZM2G022997] or LOC100282109 [GRMZM2G141277] or GRMZM2G351232 or LOC100282109 [GRMZM2G141277] or LOC100282868 [GRMZM2G151967] or LOC103633566 [GRMZM2G050201] or AC196779.3_FGP003 or LOC103633566 [GRMZM2G050201] or LOC100191194 [GRMZM2G103526] or LOC103633566 [GRMZM2G050201] or LOC100284565 [GRMZM2G371793] or LOC103633566 [GRMZM2G050201] or LOC100281904 [GRMZM2G001508] or LOC103633566 [GRMZM2G050201] or LOC100283281 [GRMZM2G077466] or LOC103633566 [GRMZM2G050201] or LOC103628711 [GRMZM2G404769] or LOC103633566 [GRMZM2G050201] or LOC100191449 [GRMZM2G014193] or LOC103633566 [GRMZM2G050201] or LOC100282899 [GRMZM2G141584] or LOC103633566 [GRMZM2G050201] or LOC100279214 [GRMZM2G109071] or LOC103633566 [GRMZM2G050201] or LOC103655911 [GRMZM2G111425] or LOC103633566 [GRMZM2G050201] or LOC100284226 [GRMZM5G839422] or LOC103633566 [GRMZM2G050201] or LOC100502082 [GRMZM2G097533] or LOC103633566 [GRMZM2G050201] or LOC103651148 [GRMZM2G057140] or LOC103633566 [GRMZM2G050201] or LOC100274120 [GRMZM2G093101] or LOC103633566 [GRMZM2G050201] or AC202435.3_FGP003 or LOC103633566 [GRMZM2G050201] or LOC100284727 [GRMZM2G152447] or LOC103633566 [GRMZM2G050201] or LOC100272649 [GRMZM2G152477] or LOC103633566 [GRMZM2G050201] or LOC109943621 [GRMZM2G017223] or LOC103633566 [GRMZM2G050201] or LOC100276081 [GRMZM2G454018] or LOC103633566 [GRMZM2G050201] or LOC100283685 [GRMZM2G174549] or LOC103633566 [GRMZM2G050201] or LOC103645542 [GRMZM2G022997] or LOC103633566 [GRMZM2G050201] or GRMZM2G351232 or LOC103633566 [GRMZM2G050201] or LOC100282868 [GRMZM2G151967] or AC196779.3_FGP003 or LOC100191194 [GRMZM2G103526] or AC196779.3_FGP003 or LOC100284565 [GRMZM2G371793] or AC196779.3_FGP003 or LOC100281904 [GRMZM2G001508] or AC196779.3_FGP003 or LOC100283281 [GRMZM2G077466] or AC196779.3_FGP003 or LOC103628711 [GRMZM2G404769] or AC196779.3_FGP003 or LOC100191449 [GRMZM2G014193] or AC196779.3_FGP003 or LOC100282899 [GRMZM2G141584] or AC196779.3_FGP003 or LOC100279214 [GRMZM2G109071] or AC196779.3_FGP003 or LOC103655911 [GRMZM2G111425] or AC196779.3_FGP003 or LOC100284226 [GRMZM5G839422] or AC196779.3_FGP003 or LOC100502082 [GRMZM2G097533] or AC196779.3_FGP003 or LOC103651148 [GRMZM2G057140] or AC196779.3_FGP003 or LOC100274120 [GRMZM2G093101] or AC196779.3_FGP003 or AC202435.3_FGP003 or AC196779.3_FGP003 or LOC100284727 [GRMZM2G152447] or AC196779.3_FGP003 or LOC100272649 [GRMZM2G152477] or AC196779.3_FGP003 or LOC109943621 [GRMZM2G017223] or AC196779.3_FGP003 or LOC100276081 [GRMZM2G454018] or AC196779.3_FGP003 or LOC100283685 [GRMZM2G174549] or AC196779.3_FGP003 or LOC103645542 [GRMZM2G022997] or AC196779.3_FGP003 or GRMZM2G351232 or AC196779.3_FGP003 or LOC100282868 [GRMZM2G151967] or LOC100191194 [GRMZM2G103526] or LOC100284565 [GRMZM2G371793] or LOC100191194 [GRMZM2G103526] or LOC100281904 [GRMZM2G001508] or LOC100191194 [GRMZM2G103526] or LOC100283281 [GRMZM2G077466] or LOC100191194 [GRMZM2G103526] or LOC103628711 [GRMZM2G404769] or LOC100191194 [GRMZM2G103526] or LOC100191449 [GRMZM2G014193] or LOC100191194 [GRMZM2G103526] or LOC100282899 [GRMZM2G141584] or LOC100191194 [GRMZM2G103526] or LOC100279214 [GRMZM2G109071] or LOC100191194 [GRMZM2G103526] or LOC103655911 [GRMZM2G111425] or LOC100191194 [GRMZM2G103526] or LOC100284226 [GRMZM5G839422] or LOC100191194 [GRMZM2G103526] or LOC100502082 [GRMZM2G097533] or LOC100191194 [GRMZM2G103526] or LOC103651148 [GRMZM2G057140] or LOC100191194 [GRMZM2G103526] or LOC100274120 [GRMZM2G093101] or LOC100191194 [GRMZM2G103526] or AC202435.3_FGP003 or LOC100191194 [GRMZM2G103526] or LOC100284727 [GRMZM2G152447] or LOC100191194 [GRMZM2G103526] or LOC100272649 [GRMZM2G152477] or LOC100191194 [GRMZM2G103526] or LOC109943621 [GRMZM2G017223] or LOC100191194 [GRMZM2G103526] or LOC100276081 [GRMZM2G454018] or LOC100191194 [GRMZM2G103526] or LOC100283685 [GRMZM2G174549] or LOC100191194 [GRMZM2G103526] or LOC103645542 [GRMZM2G022997] or LOC100191194 [GRMZM2G103526] or GRMZM2G351232 or LOC100191194 [GRMZM2G103526] or LOC100282868 [GRMZM2G151967] or LOC100284565 [GRMZM2G371793] or LOC100281904 [GRMZM2G001508] or LOC100284565 [GRMZM2G371793] or LOC100283281 [GRMZM2G077466] or LOC100284565 [GRMZM2G371793] or LOC103628711 [GRMZM2G404769] or LOC100284565 [GRMZM2G371793] or LOC100191449 [GRMZM2G014193] or LOC100284565 [GRMZM2G371793] or LOC100282899 [GRMZM2G141584] or LOC100284565 [GRMZM2G371793] or LOC100279214 [GRMZM2G109071] or LOC100284565 [GRMZM2G371793] or LOC103655911 [GRMZM2G111425] or LOC100284565 [GRMZM2G371793] or LOC100284226 [GRMZM5G839422] or LOC100284565 [GRMZM2G371793] or LOC100502082 [GRMZM2G097533] or LOC100284565 [GRMZM2G371793] or LOC103651148 [GRMZM2G057140] or LOC100284565 [GRMZM2G371793] or LOC100274120 [GRMZM2G093101] or LOC100284565 [GRMZM2G371793] or AC202435.3_FGP003 or LOC100284565 [GRMZM2G371793] or LOC100284727 [GRMZM2G152447] or LOC100284565 [GRMZM2G371793] or LOC100272649 [GRMZM2G152477] or LOC100284565 [GRMZM2G371793] or LOC109943621 [GRMZM2G017223] or LOC100284565 [GRMZM2G371793] or LOC100276081 [GRMZM2G454018] or LOC100284565 [GRMZM2G371793] or LOC100283685 [GRMZM2G174549] or LOC100284565 [GRMZM2G371793] or LOC103645542 [GRMZM2G022997] or LOC100284565 [GRMZM2G371793] or GRMZM2G351232 or LOC100284565 [GRMZM2G371793] or LOC100282868 [GRMZM2G151967] or LOC100281904 [GRMZM2G001508] or LOC100283281 [GRMZM2G077466] or LOC100281904 [GRMZM2G001508] or LOC103628711 [GRMZM2G404769] or LOC100281904 [GRMZM2G001508] or LOC100191449 [GRMZM2G014193] or LOC100281904 [GRMZM2G001508] or LOC100282899 [GRMZM2G141584] or LOC100281904 [GRMZM2G001508] or LOC100279214 [GRMZM2G109071] or LOC100281904 [GRMZM2G001508] or LOC103655911 [GRMZM2G111425] or LOC100281904 [GRMZM2G001508] or LOC100284226 [GRMZM5G839422] or LOC100281904 [GRMZM2G001508] or LOC100502082 [GRMZM2G097533] or LOC100281904 [GRMZM2G001508] or LOC103651148 [GRMZM2G057140] or LOC100281904 [GRMZM2G001508] or LOC100274120 [GRMZM2G093101] or LOC100281904 [GRMZM2G001508] or AC202435.3_FGP003 or LOC100281904 [GRMZM2G001508] or LOC100284727 [GRMZM2G152447] or LOC100281904 [GRMZM2G001508] or LOC100272649 [GRMZM2G152477] or LOC100281904 [GRMZM2G001508] or LOC109943621 [GRMZM2G017223] or LOC100281904 [GRMZM2G001508] or LOC100276081 [GRMZM2G454018] or LOC100281904 [GRMZM2G001508] or LOC100283685 [GRMZM2G174549] or LOC100281904 [GRMZM2G001508] or LOC103645542 [GRMZM2G022997] or LOC100281904 [GRMZM2G001508] or GRMZM2G351232 or LOC100281904 [GRMZM2G001508] or LOC100282868 [GRMZM2G151967] or LOC100283281 [GRMZM2G077466] or LOC103628711 [GRMZM2G404769] or LOC100283281 [GRMZM2G077466] or LOC100191449 [GRMZM2G014193] or LOC100283281 [GRMZM2G077466] or LOC100282899 [GRMZM2G141584] or LOC100283281 [GRMZM2G077466] or LOC100279214 [GRMZM2G109071] or LOC100283281 [GRMZM2G077466] or LOC103655911 [GRMZM2G111425] or LOC100283281 [GRMZM2G077466] or LOC100284226 [GRMZM5G839422] or LOC100283281 [GRMZM2G077466] or LOC100502082 [GRMZM2G097533] or LOC100283281 [GRMZM2G077466] or LOC103651148 [GRMZM2G057140] or LOC100283281 [GRMZM2G077466] or LOC100274120 [GRMZM2G093101] or LOC100283281 [GRMZM2G077466] or AC202435.3_FGP003 or LOC100283281 [GRMZM2G077466] or LOC100284727 [GRMZM2G152447] or LOC100283281 [GRMZM2G077466] or LOC100272649 [GRMZM2G152477] or LOC100283281 [GRMZM2G077466] or LOC109943621 [GRMZM2G017223] or LOC100283281 [GRMZM2G077466] or LOC100276081 [GRMZM2G454018] or LOC100283281 [GRMZM2G077466] or LOC100283685 [GRMZM2G174549] or LOC100283281 [GRMZM2G077466] or LOC103645542 [GRMZM2G022997] or LOC100283281 [GRMZM2G077466] or GRMZM2G351232 or LOC100283281 [GRMZM2G077466] or LOC100282868 [GRMZM2G151967] or LOC103628711 [GRMZM2G404769] or LOC100191449 [GRMZM2G014193] or LOC103628711 [GRMZM2G404769] or LOC100282899 [GRMZM2G141584] or LOC103628711 [GRMZM2G404769] or LOC100279214 [GRMZM2G109071] or LOC103628711 [GRMZM2G404769] or LOC103655911 [GRMZM2G111425] or LOC103628711 [GRMZM2G404769] or LOC100284226 [GRMZM5G839422] or LOC103628711 [GRMZM2G404769] or LOC100502082 [GRMZM2G097533] or LOC103628711 [GRMZM2G404769] or LOC103651148 [GRMZM2G057140] or LOC103628711 [GRMZM2G404769] or LOC100274120 [GRMZM2G093101] or LOC103628711 [GRMZM2G404769] or AC202435.3_FGP003 or LOC103628711 [GRMZM2G404769] or LOC100284727 [GRMZM2G152447] or LOC103628711 [GRMZM2G404769] or LOC100272649 [GRMZM2G152477] or LOC103628711 [GRMZM2G404769] or LOC109943621 [GRMZM2G017223] or LOC103628711 [GRMZM2G404769] or LOC100276081 [GRMZM2G454018] or LOC103628711 [GRMZM2G404769] or LOC100283685 [GRMZM2G174549] or LOC103628711 [GRMZM2G404769] or LOC103645542 [GRMZM2G022997] or LOC103628711 [GRMZM2G404769] or GRMZM2G351232 or LOC103628711 [GRMZM2G404769] or LOC100282868 [GRMZM2G151967] or LOC100191449 [GRMZM2G014193] or LOC100282899 [GRMZM2G141584] or LOC100191449 [GRMZM2G014193] or LOC100279214 [GRMZM2G109071] or LOC100191449 [GRMZM2G014193] or LOC103655911 [GRMZM2G111425] or LOC100191449 [GRMZM2G014193] or LOC100284226 [GRMZM5G839422] or LOC100191449 [GRMZM2G014193] or LOC100502082 [GRMZM2G097533] or LOC100191449 [GRMZM2G014193] or LOC103651148 [GRMZM2G057140] or LOC100191449 [GRMZM2G014193] or LOC100274120 [GRMZM2G093101] or LOC100191449 [GRMZM2G014193] or AC202435.3_FGP003 or LOC100191449 [GRMZM2G014193] or LOC100284727 [GRMZM2G152447] or LOC100191449 [GRMZM2G014193] or LOC100272649 [GRMZM2G152477] or LOC100191449 [GRMZM2G014193] or LOC109943621 [GRMZM2G017223] or LOC100191449 [GRMZM2G014193] or LOC100276081 [GRMZM2G454018] or LOC100191449 [GRMZM2G014193] or LOC100283685 [GRMZM2G174549] or LOC100191449 [GRMZM2G014193] or LOC103645542 [GRMZM2G022997] or LOC100191449 [GRMZM2G014193] or GRMZM2G351232 or LOC100191449 [GRMZM2G014193] or LOC100282868 [GRMZM2G151967] or LOC100282899 [GRMZM2G141584] or LOC100279214 [GRMZM2G109071] or LOC100282899 [GRMZM2G141584] or LOC103655911 [GRMZM2G111425] or LOC100282899 [GRMZM2G141584] or LOC100284226 [GRMZM5G839422] or LOC100282899 [GRMZM2G141584] or LOC100502082 [GRMZM2G097533] or LOC100282899 [GRMZM2G141584] or LOC103651148 [GRMZM2G057140] or LOC100282899 [GRMZM2G141584] or LOC100274120 [GRMZM2G093101] or LOC100282899 [GRMZM2G141584] or AC202435.3_FGP003 or LOC100282899 [GRMZM2G141584] or LOC100284727 [GRMZM2G152447] or LOC100282899 [GRMZM2G141584] or LOC100272649 [GRMZM2G152477] or LOC100282899 [GRMZM2G141584] or LOC109943621 [GRMZM2G017223] or LOC100282899 [GRMZM2G141584] or LOC100276081 [GRMZM2G454018] or LOC100282899 [GRMZM2G141584] or LOC100283685 [GRMZM2G174549] or LOC100282899 [GRMZM2G141584] or LOC103645542 [GRMZM2G022997] or LOC100282899 [GRMZM2G141584] or GRMZM2G351232 or LOC100282899 [GRMZM2G141584] or LOC100282868 [GRMZM2G151967] or LOC100279214 [GRMZM2G109071] or LOC103655911 [GRMZM2G111425] or LOC100279214 [GRMZM2G109071] or LOC100284226 [GRMZM5G839422] or LOC100279214 [GRMZM2G109071] or LOC100502082 [GRMZM2G097533] or LOC100279214 [GRMZM2G109071] or LOC103651148 [GRMZM2G057140] or LOC100279214 [GRMZM2G109071] or LOC100274120 [GRMZM2G093101] or LOC100279214 [GRMZM2G109071] or AC202435.3_FGP003 or LOC100279214 [GRMZM2G109071] or LOC100284727 [GRMZM2G152447] or LOC100279214 [GRMZM2G109071] or LOC100272649 [GRMZM2G152477] or LOC100279214 [GRMZM2G109071] or LOC109943621 [GRMZM2G017223] or LOC100279214 [GRMZM2G109071] or LOC100276081 [GRMZM2G454018] or LOC100279214 [GRMZM2G109071] or LOC100283685 [GRMZM2G174549] or LOC100279214 [GRMZM2G109071] or LOC103645542 [GRMZM2G022997] or LOC100279214 [GRMZM2G109071] or GRMZM2G351232 or LOC100279214 [GRMZM2G109071] or LOC100282868 [GRMZM2G151967] or LOC103655911 [GRMZM2G111425] or LOC100284226 [GRMZM5G839422] or LOC103655911 [GRMZM2G111425] or LOC100502082 [GRMZM2G097533] or LOC103655911 [GRMZM2G111425] or LOC103651148 [GRMZM2G057140] or LOC103655911 [GRMZM2G111425] or LOC100274120 [GRMZM2G093101] or LOC103655911 [GRMZM2G111425] or AC202435.3_FGP003 or LOC103655911 [GRMZM2G111425] or LOC100284727 [GRMZM2G152447] or LOC103655911 [GRMZM2G111425] or LOC100272649 [GRMZM2G152477] or LOC103655911 [GRMZM2G111425] or LOC109943621 [GRMZM2G017223] or LOC103655911 [GRMZM2G111425] or LOC100276081 [GRMZM2G454018] or LOC103655911 [GRMZM2G111425] or LOC100283685 [GRMZM2G174549] or LOC103655911 [GRMZM2G111425] or LOC103645542 [GRMZM2G022997] or LOC103655911 [GRMZM2G111425] or GRMZM2G351232 or LOC103655911 [GRMZM2G111425] or LOC100282868 [GRMZM2G151967] or LOC100284226 [GRMZM5G839422] or LOC100502082 [GRMZM2G097533] or LOC100284226 [GRMZM5G839422] or LOC103651148 [GRMZM2G057140] or LOC100284226 [GRMZM5G839422] or LOC100274120 [GRMZM2G093101] or LOC100284226 [GRMZM5G839422] or AC202435.3_FGP003 or LOC100284226 [GRMZM5G839422] or LOC100284727 [GRMZM2G152447] or LOC100284226 [GRMZM5G839422] or LOC100272649 [GRMZM2G152477] or LOC100284226 [GRMZM5G839422] or LOC109943621 [GRMZM2G017223] or LOC100284226 [GRMZM5G839422] or LOC100276081 [GRMZM2G454018] or LOC100284226 [GRMZM5G839422] or LOC100283685 [GRMZM2G174549] or LOC100284226 [GRMZM5G839422] or LOC103645542 [GRMZM2G022997] or LOC100284226 [GRMZM5G839422] or GRMZM2G351232 or LOC100284226 [GRMZM5G839422] or LOC100282868 [GRMZM2G151967] or LOC100502082 [GRMZM2G097533] or LOC103651148 [GRMZM2G057140] or LOC100502082 [GRMZM2G097533] or LOC100274120 [GRMZM2G093101] or LOC100502082 [GRMZM2G097533] or AC202435.3_FGP003 or LOC100502082 [GRMZM2G097533] or LOC100284727 [GRMZM2G152447] or LOC100502082 [GRMZM2G097533] or LOC100272649 [GRMZM2G152477] or LOC100502082 [GRMZM2G097533] or LOC109943621 [GRMZM2G017223] or LOC100502082 [GRMZM2G097533] or LOC100276081 [GRMZM2G454018] or LOC100502082 [GRMZM2G097533] or LOC100283685 [GRMZM2G174549] or LOC100502082 [GRMZM2G097533] or LOC103645542 [GRMZM2G022997] or LOC100502082 [GRMZM2G097533] or GRMZM2G351232 or LOC100502082 [GRMZM2G097533] or LOC100282868 [GRMZM2G151967] or LOC103651148 [GRMZM2G057140] or LOC100274120 [GRMZM2G093101] or LOC103651148 [GRMZM2G057140] or AC202435.3_FGP003 or LOC103651148 [GRMZM2G057140] or LOC100284727 [GRMZM2G152447] or LOC103651148 [GRMZM2G057140] or LOC100272649 [GRMZM2G152477] or LOC103651148 [GRMZM2G057140] or LOC109943621 [GRMZM2G017223] or LOC103651148 [GRMZM2G057140] or LOC100276081 [GRMZM2G454018] or LOC103651148 [GRMZM2G057140] or LOC100283685 [GRMZM2G174549] or LOC103651148 [GRMZM2G057140] or LOC103645542 [GRMZM2G022997] or LOC103651148 [GRMZM2G057140] or GRMZM2G351232 or LOC103651148 [GRMZM2G057140] or LOC100282868 [GRMZM2G151967] or LOC100274120 [GRMZM2G093101] or AC202435.3_FGP003 or LOC100274120 [GRMZM2G093101] or LOC100284727 [GRMZM2G152447] or LOC100274120 [GRMZM2G093101] or LOC100272649 [GRMZM2G152477] or LOC100274120 [GRMZM2G093101] or LOC109943621 [GRMZM2G017223] or LOC100274120 [GRMZM2G093101] or LOC100276081 [GRMZM2G454018] or LOC100274120 [GRMZM2G093101] or LOC100283685 [GRMZM2G174549] or LOC100274120 [GRMZM2G093101] or LOC103645542 [GRMZM2G022997] or LOC100274120 [GRMZM2G093101] or GRMZM2G351232 or LOC100274120 [GRMZM2G093101] or LOC100282868 [GRMZM2G151967] or AC202435.3_FGP003 or LOC100284727 [GRMZM2G152447] or AC202435.3_FGP003 or LOC100272649 [GRMZM2G152477] or AC202435.3_FGP003 or LOC109943621 [GRMZM2G017223] or AC202435.3_FGP003 or LOC100276081 [GRMZM2G454018] or AC202435.3_FGP003 or LOC100283685 [GRMZM2G174549] or AC202435.3_FGP003 or LOC103645542 [GRMZM2G022997] or AC202435.3_FGP003 or GRMZM2G351232 or AC202435.3_FGP003 or LOC100282868 [GRMZM2G151967] or LOC100284727 [GRMZM2G152447] or LOC100272649 [GRMZM2G152477] or LOC100284727 [GRMZM2G152447] or LOC109943621 [GRMZM2G017223] or LOC100284727 [GRMZM2G152447] or LOC100276081 [GRMZM2G454018] or LOC100284727 [GRMZM2G152447] or LOC100283685 [GRMZM2G174549] or LOC100284727 [GRMZM2G152447] or LOC103645542 [GRMZM2G022997] or LOC100284727 [GRMZM2G152447] or GRMZM2G351232 or LOC100284727 [GRMZM2G152447] or LOC100282868 [GRMZM2G151967] or LOC100272649 [GRMZM2G152477] or LOC109943621 [GRMZM2G017223] or LOC100272649 [GRMZM2G152477] or LOC100276081 [GRMZM2G454018] or LOC100272649 [GRMZM2G152477] or LOC100283685 [GRMZM2G174549] or LOC100272649 [GRMZM2G152477] or LOC103645542 [GRMZM2G022997] or LOC100272649 [GRMZM2G152477] or GRMZM2G351232 or LOC100272649 [GRMZM2G152477] or LOC100282868 [GRMZM2G151967] or LOC109943621 [GRMZM2G017223] or LOC100276081 [GRMZM2G454018] or LOC109943621 [GRMZM2G017223] or LOC100283685 [GRMZM2G174549] or LOC109943621 [GRMZM2G017223] or LOC103645542 [GRMZM2G022997] or LOC109943621 [GRMZM2G017223] or GRMZM2G351232 or LOC109943621 [GRMZM2G017223] or LOC100282868 [GRMZM2G151967] or LOC100276081 [GRMZM2G454018] or LOC100283685 [GRMZM2G174549] or LOC100276081 [GRMZM2G454018] or LOC103645542 [GRMZM2G022997] or LOC100276081 [GRMZM2G454018] or GRMZM2G351232 or LOC100276081 [GRMZM2G454018] or LOC100282868 [GRMZM2G151967] or LOC100283685 [GRMZM2G174549] or LOC103645542 [GRMZM2G022997] or LOC100283685 [GRMZM2G174549] or GRMZM2G351232 or LOC100283685 [GRMZM2G174549] or LOC100282868 [GRMZM2G151967] or LOC103645542 [GRMZM2G022997] or GRMZM2G351232 or LOC103645542 [GRMZM2G022997] or LOC100282868 [GRMZM2G151967] or GRMZM2G351232 or LOC100282868 [GRMZM2G151967]

18. ATP thiamine diphosphotransferase
   ATP + Thiamine -> AMP + Thiamin Diphosphate  ( Mesophyll plastid)
   Genes: NP_001147243 or LOC100217273 [GRMZM2G031461] or LOC100280851 [GRMZM5G864815] or LOC100217273 [GRMZM2G031461] or LOC100285737 [GRMZM2G055458] or LOC100280851 [GRMZM5G864815] or LOC100285737 [GRMZM2G055458]

19. Thiamin hydrolase
   H2O + Thiamine -> H+ + 5-(2-Hydroxyethyl)-4-Methylthiazole + 4-Amino-5-Hydroxymethyl-2-Methylpyrimidine  ( Mesophyll plastid)
   Genes: ACR35737

20. ATP 4-amino-5-hydroxymethyl-2-methylpyrimidine 5-phosphotransferase
   ATP + 4-Amino-5-Hydroxymethyl-2-Methylpyrimidine -> ADP + 4-Amino-2-Methyl-5-Phosphomethylpyrimidine  ( Mesophyll plastid)
   Genes: LOC732816 [GRMZM2G401934]

21. ATP 4-amino-2-methyl-5-phosphomethylpyrimidine phosphotransferase
   ATP + 4-Amino-2-Methyl-5-Phosphomethylpyrimidine -> ADP + 2-Methyl-4-Amino-5-Hydroxymethylpyrimidine Diphosphate  ( Mesophyll plastid)
   Genes: LOC732816 [GRMZM2G401934]

22. 2-methyl-4-amino-5-hydroxymethylpyrimidine-diphosphate 4-methyl-5-(2-phosphoethyl)-thiazole 2-methyl-4-aminopyridine-5-methenyltransferase
   4-Methyl-5-(2-Phosphoethyl)-Thiazole + 2-Methyl-4-Amino-5-Hydroxymethylpyrimidine Diphosphate -> Diphosphate + Thiamin Monophosphate  ( Mesophyll plastid)
   Genes: LOC732816 [GRMZM2G401934]

23. rxn02485
   4-Amino-5-Hydroxymethyl-2-Methylpyrimidine -> 5-Phosphoribosyl-5-Aminoimidazole  ( Mesophyll plastid)
   Genes: LOC100285440 [GRMZM2G027663]

24. ATP 4-methyl-5-(2-hydroxyethyl)-thiazole 2-phosphotransferase
   ATP + 5-(2-Hydroxyethyl)-4-Methylthiazole <-> ADP + 4-Methyl-5-(2-Phosphoethyl)-Thiazole  ( Mesophyll plastid)
   Genes: LOC103635163 [GRMZM2G094558]

Subsystem: Thiamine metabolism